A KEGG organism pathway
Organism: Helianthus annuus (common sunflower) (Eukaryotes > Plants > Eudicots > Daisy family)
Genes are placed on KEGG's reference pathway by orthology. The organism may not use every step.

Reaction sequence 1:
1) Acetyl-[acyl-carrier protein] + Malonyl-[acyl-carrier protein] => Acetoacetyl-[acp]. Acetyl-[acyl-carrier protein] + Malonyl-[acyl-carrier protein] <=> Acetoacetyl-[acp] + CO2 + Acyl-carrier protein (R04355, EC 2.3.1.179). Catalysed by 3-oxoacyl-[acyl-carrier-protein] synthase II: 110865447, 110869586, 110875874, 110876113, 110877021, 110899519, 110913067, 110918696, 110923177, 110925958, 110937383.
2) Acetoacetyl-[acp] => (3R)-3-Hydroxybutanoyl-[acyl-carrier protein]. (3R)-3-Hydroxybutanoyl-[acyl-carrier protein] + NADP+ <=> Acetoacetyl-[acp] + NADPH + H+ (R04533, EC 1.1.1.100). Catalysed by 3-oxoacyl-[acyl-carrier protein] reductase: 110886898, 110898165, 110926202, 110926207, 110926295.
3) (3R)-3-Hydroxybutanoyl-[acyl-carrier protein] => But-2-enoyl-[acyl-carrier protein]. (3R)-3-Hydroxybutanoyl-[acyl-carrier protein] <=> But-2-enoyl-[acyl-carrier protein] + H2O (R04428, EC 4.2.1.59). Catalysed by 3-hydroxyacyl-[acyl-carrier-protein] dehydratase: 110885197, 110928978.
4) But-2-enoyl-[acyl-carrier protein] => Butyryl-[acp]. Butyryl-[acp] + NAD+ <=> But-2-enoyl-[acyl-carrier protein] + NADH + H+ (R04429, EC 1.3.1.9). Catalysed by enoyl-[acyl-carrier protein] reductase I: 110918310, 110920857, 110927155. Alternatively: Butyryl-[acp] + NADP+ <=> But-2-enoyl-[acyl-carrier protein] + NADPH + H+ (R04430, EC 1.3.1.10, 1.3.1.-). Catalysed by enoyl-[acyl-carrier protein] reductase I: 110918310, 110920857, 110927155; mitochondrial enoyl-[acyl-carrier protein] reductase / trans-2-enoyl-CoA reductase: 110865218, 110939958, 118479250.
5) Butyryl-[acp] + Malonyl-[acyl-carrier protein] => 3-Oxohexanoyl-[acp]. Butyryl-[acp] + Malonyl-[acyl-carrier protein] <=> 3-Oxohexanoyl-[acp] + CO2 + Acyl-carrier protein (R04952, EC 2.3.1.179). Catalysed by 3-oxoacyl-[acyl-carrier-protein] synthase II: 110865447, 110869586, 110875874, 110876113, 110877021, 110899519, 110913067, 110918696, 110923177, 110925958, 110937383.
6) 3-Oxohexanoyl-[acp] => (3R)-3-Hydroxyhexanoyl-[acyl-carrier protein]. (3R)-3-Hydroxyhexanoyl-[acyl-carrier protein] + NADP+ <=> 3-Oxohexanoyl-[acp] + NADPH + H+ (R04953, EC 1.1.1.100). Catalysed by 3-oxoacyl-[acyl-carrier protein] reductase: 110886898, 110898165, 110926202, 110926207, 110926295.
7) (3R)-3-Hydroxyhexanoyl-[acyl-carrier protein] => trans-Hex-2-enoyl-[acp]. (3R)-3-Hydroxyhexanoyl-[acyl-carrier protein] <=> trans-Hex-2-enoyl-[acp] + H2O (R04954, EC 4.2.1.59). Catalysed by 3-hydroxyacyl-[acyl-carrier-protein] dehydratase: 110885197, 110928978.
8) trans-Hex-2-enoyl-[acp] => Hexanoyl-[acp]. Hexanoyl-[acp] + NAD+ <=> trans-Hex-2-enoyl-[acp] + NADH + H+ (R04955, EC 1.3.1.9). Catalysed by enoyl-[acyl-carrier protein] reductase I: 110918310, 110920857, 110927155. Alternatively: Hexanoyl-[acp] + NADP+ <=> trans-Hex-2-enoyl-[acp] + NADPH + H+ (R04956, EC 1.3.1.10, 1.3.1.-). Catalysed by enoyl-[acyl-carrier protein] reductase I: 110918310, 110920857, 110927155; mitochondrial enoyl-[acyl-carrier protein] reductase / trans-2-enoyl-CoA reductase: 110865218, 110939958, 118479250.
9) Hexanoyl-[acp] + Malonyl-[acyl-carrier protein] => 3-Oxooctanoyl-[acp]. Hexanoyl-[acp] + Malonyl-[acyl-carrier protein] <=> 3-Oxooctanoyl-[acp] + CO2 + Acyl-carrier protein (R04957, EC 2.3.1.179). Catalysed by 3-oxoacyl-[acyl-carrier-protein] synthase II: 110865447, 110869586, 110875874, 110876113, 110877021, 110899519, 110913067, 110918696, 110923177, 110925958, 110937383.
10) 3-Oxooctanoyl-[acp] => (3R)-3-Hydroxyoctanoyl-[acyl-carrier protein]. (3R)-3-Hydroxyoctanoyl-[acyl-carrier protein] + NADP+ <=> 3-Oxooctanoyl-[acp] + NADPH + H+ (R04536, EC 1.1.1.100). Catalysed by 3-oxoacyl-[acyl-carrier protein] reductase: 110886898, 110898165, 110926202, 110926207, 110926295.
11) (3R)-3-Hydroxyoctanoyl-[acyl-carrier protein] => trans-Oct-2-enoyl-[acp]. (3R)-3-Hydroxyoctanoyl-[acyl-carrier protein] <=> trans-Oct-2-enoyl-[acp] + H2O (R04537, EC 4.2.1.59). Catalysed by 3-hydroxyacyl-[acyl-carrier-protein] dehydratase: 110885197, 110928978.
12) trans-Oct-2-enoyl-[acp] => Octanoyl-[acp]. Octanoyl-[acp] + NAD+ <=> trans-Oct-2-enoyl-[acp] + NADH + H+ (R04958, EC 1.3.1.9). Catalysed by enoyl-[acyl-carrier protein] reductase I: 110918310, 110920857, 110927155. Alternatively: Octanoyl-[acp] + NADP+ <=> trans-Oct-2-enoyl-[acp] + NADPH + H+ (R04959, EC 1.3.1.10, 1.3.1.-). Catalysed by enoyl-[acyl-carrier protein] reductase I: 110918310, 110920857, 110927155; mitochondrial enoyl-[acyl-carrier protein] reductase / trans-2-enoyl-CoA reductase: 110865218, 110939958, 118479250.
13) Octanoyl-[acp] + Malonyl-[acyl-carrier protein] => 3-Oxodecanoyl-[acp]. Octanoyl-[acp] + Malonyl-[acyl-carrier protein] <=> 3-Oxodecanoyl-[acp] + CO2 + Acyl-carrier protein (R04960, EC 2.3.1.179). Catalysed by 3-oxoacyl-[acyl-carrier-protein] synthase II: 110865447, 110869586, 110875874, 110876113, 110877021, 110899519, 110913067, 110918696, 110923177, 110925958, 110937383.
14) 3-Oxodecanoyl-[acp] => (3R)-3-Hydroxydecanoyl-[acyl-carrier protein]. (3R)-3-Hydroxydecanoyl-[acyl-carrier protein] + NADP+ <=> 3-Oxodecanoyl-[acp] + NADPH (R04534, EC 1.1.1.100). Catalysed by 3-oxoacyl-[acyl-carrier protein] reductase: 110886898, 110898165, 110926202, 110926207, 110926295.
15) (3R)-3-Hydroxydecanoyl-[acyl-carrier protein] => trans-Dec-2-enoyl-[acp]. (3R)-3-Hydroxydecanoyl-[acyl-carrier protein] <=> trans-Dec-2-enoyl-[acp] + H2O (R04535, EC 4.2.1.59). Catalysed by 3-hydroxyacyl-[acyl-carrier-protein] dehydratase: 110885197, 110928978.
16) trans-Dec-2-enoyl-[acp] => Decanoyl-[acp]. Decanoyl-[acp] + NAD+ <=> trans-Dec-2-enoyl-[acp] + NADH + H+ (R04961, EC 1.3.1.9). Catalysed by enoyl-[acyl-carrier protein] reductase I: 110918310, 110920857, 110927155. Alternatively: Decanoyl-[acp] + NADP+ <=> trans-Dec-2-enoyl-[acp] + NADPH + H+ (R04962, EC 1.3.1.10, 1.3.1.-). Catalysed by enoyl-[acyl-carrier protein] reductase I: 110918310, 110920857, 110927155; mitochondrial enoyl-[acyl-carrier protein] reductase / trans-2-enoyl-CoA reductase: 110865218, 110939958, 118479250.
17) Decanoyl-[acp] + Malonyl-[acyl-carrier protein] => 3-Oxododecanoyl-[acp]. Decanoyl-[acp] + Malonyl-[acyl-carrier protein] <=> 3-Oxododecanoyl-[acp] + CO2 + Acyl-carrier protein (R04963, EC 2.3.1.179). Catalysed by 3-oxoacyl-[acyl-carrier-protein] synthase II: 110865447, 110869586, 110875874, 110876113, 110877021, 110899519, 110913067, 110918696, 110923177, 110925958, 110937383.
18) 3-Oxododecanoyl-[acp] => (3R)-3-Hydroxydodecanoyl-[acyl-carrier protein]. (3R)-3-Hydroxydodecanoyl-[acyl-carrier protein] + NADP+ <=> 3-Oxododecanoyl-[acp] + NADPH + H+ (R04964, EC 1.1.1.100). Catalysed by 3-oxoacyl-[acyl-carrier protein] reductase: 110886898, 110898165, 110926202, 110926207, 110926295.
19) (3R)-3-Hydroxydodecanoyl-[acyl-carrier protein] => trans-Dodec-2-enoyl-[acp]. (3R)-3-Hydroxydodecanoyl-[acyl-carrier protein] <=> trans-Dodec-2-enoyl-[acp] + H2O (R04965, EC 4.2.1.59). Catalysed by 3-hydroxyacyl-[acyl-carrier-protein] dehydratase: 110885197, 110928978.
20) trans-Dodec-2-enoyl-[acp] => Dodecanoyl-[acyl-carrier protein]. Dodecanoyl-[acyl-carrier protein] + NAD+ <=> trans-Dodec-2-enoyl-[acp] + NADH + H+ (R04724, EC 1.3.1.9). Catalysed by enoyl-[acyl-carrier protein] reductase I: 110918310, 110920857, 110927155. Alternatively: Dodecanoyl-[acyl-carrier protein] + NADP+ <=> trans-Dodec-2-enoyl-[acp] + NADPH + H+ (R04725, EC 1.3.1.10, 1.3.1.-). Catalysed by enoyl-[acyl-carrier protein] reductase I: 110918310, 110920857, 110927155; mitochondrial enoyl-[acyl-carrier protein] reductase / trans-2-enoyl-CoA reductase: 110865218, 110939958, 118479250.
21) Dodecanoyl-[acyl-carrier protein] + Malonyl-[acyl-carrier protein] => 3-Oxotetradecanoyl-[acp]. Dodecanoyl-[acyl-carrier protein] + Malonyl-[acyl-carrier protein] <=> 3-Oxotetradecanoyl-[acp] + CO2 + Acyl-carrier protein (R04726, EC 2.3.1.179). Catalysed by 3-oxoacyl-[acyl-carrier-protein] synthase II: 110865447, 110869586, 110875874, 110876113, 110877021, 110899519, 110913067, 110918696, 110923177, 110925958, 110937383.
22) 3-Oxotetradecanoyl-[acp] => (3R)-3-Hydroxytetradecanoyl-[acyl-carrier protein]. (3R)-3-Hydroxytetradecanoyl-[acyl-carrier protein] + NADP+ <=> 3-Oxotetradecanoyl-[acp] + NADPH + H+ (R04566, EC 1.1.1.100). Catalysed by 3-oxoacyl-[acyl-carrier protein] reductase: 110886898, 110898165, 110926202, 110926207, 110926295.
23) (3R)-3-Hydroxytetradecanoyl-[acyl-carrier protein] => trans-Tetradec-2-enoyl-[acp]. (3R)-3-Hydroxytetradecanoyl-[acyl-carrier protein] <=> trans-Tetradec-2-enoyl-[acp] + H2O (R04568, EC 4.2.1.59). Catalysed by 3-hydroxyacyl-[acyl-carrier-protein] dehydratase: 110885197, 110928978.
24) trans-Tetradec-2-enoyl-[acp] => Tetradecanoyl-[acp]. Tetradecanoyl-[acp] + NAD+ <=> trans-Tetradec-2-enoyl-[acp] + NADH + H+ (R04966, EC 1.3.1.9). Catalysed by enoyl-[acyl-carrier protein] reductase I: 110918310, 110920857, 110927155. Alternatively: Tetradecanoyl-[acp] + NADP+ <=> trans-Tetradec-2-enoyl-[acp] + NADPH + H+ (R04967, EC 1.3.1.10, 1.3.1.-). Catalysed by enoyl-[acyl-carrier protein] reductase I: 110918310, 110920857, 110927155; mitochondrial enoyl-[acyl-carrier protein] reductase / trans-2-enoyl-CoA reductase: 110865218, 110939958, 118479250.
25) Tetradecanoyl-[acp] + Malonyl-[acyl-carrier protein] => 3-Oxohexadecanoyl-[acp]. Tetradecanoyl-[acp] + Malonyl-[acyl-carrier protein] <=> 3-Oxohexadecanoyl-[acp] + CO2 + Acyl-carrier protein (R04968, EC 2.3.1.179). Catalysed by 3-oxoacyl-[acyl-carrier-protein] synthase II: 110865447, 110869586, 110875874, 110876113, 110877021, 110899519, 110913067, 110918696, 110923177, 110925958, 110937383.
26) 3-Oxohexadecanoyl-[acp] => (3R)-3-Hydroxypalmitoyl-[acyl-carrier protein]. (3R)-3-Hydroxypalmitoyl-[acyl-carrier protein] + NADP+ <=> 3-Oxohexadecanoyl-[acp] + NADPH + H+ (R04543, EC 1.1.1.100). Catalysed by 3-oxoacyl-[acyl-carrier protein] reductase: 110886898, 110898165, 110926202, 110926207, 110926295.
27) (3R)-3-Hydroxypalmitoyl-[acyl-carrier protein] => trans-Hexadec-2-enoyl-[acp]. (3R)-3-Hydroxypalmitoyl-[acyl-carrier protein] <=> trans-Hexadec-2-enoyl-[acp] + H2O (R04544, EC 4.2.1.59). Catalysed by 3-hydroxyacyl-[acyl-carrier-protein] dehydratase: 110885197, 110928978.
28) trans-Hexadec-2-enoyl-[acp] => Hexadecanoyl-[acp]. Hexadecanoyl-[acp] + NAD+ <=> trans-Hexadec-2-enoyl-[acp] + NADH + H+ (R04969, EC 1.3.1.9). Catalysed by enoyl-[acyl-carrier protein] reductase I: 110918310, 110920857, 110927155. Alternatively: Hexadecanoyl-[acp] + NADP+ <=> trans-Hexadec-2-enoyl-[acp] + NADPH + H+ (R04970, EC 1.3.1.10, 1.3.1.-). Catalysed by enoyl-[acyl-carrier protein] reductase I: 110918310, 110920857, 110927155; mitochondrial enoyl-[acyl-carrier protein] reductase / trans-2-enoyl-CoA reductase: 110865218, 110939958, 118479250.

Reaction sequence 2:
1) Palmitoyl-CoA => trans-Hexadec-2-enoyl-CoA. Palmitoyl-CoA + FAD <=> trans-Hexadec-2-enoyl-CoA + FADH2 (R01279, EC 1.3.3.6, 1.3.8.7). Catalysed by acyl-CoA oxidase: 110873148, 110889881, 110916007, 110920168, 110921414, 110923146, 110941185; acyl-CoA dehydrogenase: 110923282.
2) trans-Hexadec-2-enoyl-CoA <=> (S)-3-Hydroxyhexadecanoyl-CoA. (S)-3-Hydroxyhexadecanoyl-CoA <=> trans-Hexadec-2-enoyl-CoA + H2O (R04738, EC 4.2.1.17). Catalysed by enoyl-CoA hydratase: 110891501; enoyl-CoA hydratase/3-hydroxyacyl-CoA dehydrogenase: 110886914, 110893751, 110899786, 110899789, 110928562, 110930717.
3) (S)-3-Hydroxyhexadecanoyl-CoA <=> 3-Oxopalmitoyl-CoA. (S)-3-Hydroxyhexadecanoyl-CoA + NAD+ <=> 3-Oxopalmitoyl-CoA + NADH + H+ (R04737, EC 1.1.1.211, 1.1.1.35). Catalysed by enoyl-CoA hydratase/3-hydroxyacyl-CoA dehydrogenase: 110886914, 110893751, 110899786, 110899789, 110928562, 110930717.
4) 3-Oxopalmitoyl-CoA <=> Tetradecanoyl-CoA + Acetyl-CoA. Tetradecanoyl-CoA + Acetyl-CoA <=> CoA + 3-Oxopalmitoyl-CoA (R03991, EC 2.3.1.16). Catalysed by acetyl-CoA acyltransferase 1: 110871177, 110927371.
5) Tetradecanoyl-CoA => trans-Tetradec-2-enoyl-CoA. Tetradecanoyl-CoA + FAD <=> trans-Tetradec-2-enoyl-CoA + FADH2 (R03990, EC 1.3.3.6, 1.3.8.7). Catalysed by acyl-CoA oxidase: 110873148, 110889881, 110916007, 110920168, 110921414, 110923146, 110941185; acyl-CoA dehydrogenase: 110923282.
6) trans-Tetradec-2-enoyl-CoA <=> (S)-3-Hydroxytetradecanoyl-CoA. (S)-3-Hydroxytetradecanoyl-CoA <=> trans-Tetradec-2-enoyl-CoA + H2O (R04740, EC 4.2.1.17). Catalysed by enoyl-CoA hydratase: 110891501; enoyl-CoA hydratase/3-hydroxyacyl-CoA dehydrogenase: 110886914, 110893751, 110899786, 110899789, 110928562, 110930717.
7) (S)-3-Hydroxytetradecanoyl-CoA <=> 3-Oxotetradecanoyl-CoA. (S)-3-Hydroxytetradecanoyl-CoA + NAD+ <=> 3-Oxotetradecanoyl-CoA + NADH (R04739, EC 1.1.1.211, 1.1.1.35). Catalysed by enoyl-CoA hydratase/3-hydroxyacyl-CoA dehydrogenase: 110886914, 110893751, 110899786, 110899789, 110928562, 110930717.
8) 3-Oxotetradecanoyl-CoA <=> Lauroyl-CoA + Acetyl-CoA. Lauroyl-CoA + Acetyl-CoA <=> CoA + 3-Oxotetradecanoyl-CoA (R03858, EC 2.3.1.16). Catalysed by acetyl-CoA acyltransferase 1: 110871177, 110927371.
9) Lauroyl-CoA => 2-trans-Dodecenoyl-CoA. Lauroyl-CoA + FAD <=> 2-trans-Dodecenoyl-CoA + FADH2 (R03857, EC 1.3.3.6, 1.3.8.7). Catalysed by acyl-CoA oxidase: 110873148, 110889881, 110916007, 110920168, 110921414, 110923146, 110941185; acyl-CoA dehydrogenase: 110923282.
10) 2-trans-Dodecenoyl-CoA <=> (S)-3-Hydroxydodecanoyl-CoA. (S)-3-Hydroxydodecanoyl-CoA <=> 2-trans-Dodecenoyl-CoA + H2O (R04170, EC 4.2.1.17). Catalysed by enoyl-CoA hydratase: 110891501; enoyl-CoA hydratase/3-hydroxyacyl-CoA dehydrogenase: 110886914, 110893751, 110899786, 110899789, 110928562, 110930717.
11) (S)-3-Hydroxydodecanoyl-CoA <=> 3-Oxododecanoyl-CoA. (S)-3-Hydroxydodecanoyl-CoA + NAD+ <=> 3-Oxododecanoyl-CoA + NADH + H+ (R04741, EC 1.1.1.211, 1.1.1.35). Catalysed by enoyl-CoA hydratase/3-hydroxyacyl-CoA dehydrogenase: 110886914, 110893751, 110899786, 110899789, 110928562, 110930717.
12) 3-Oxododecanoyl-CoA <=> Decanoyl-CoA + Acetyl-CoA. Decanoyl-CoA + Acetyl-CoA <=> CoA + 3-Oxododecanoyl-CoA (R04742, EC 2.3.1.16). Catalysed by acetyl-CoA acyltransferase 1: 110871177, 110927371.
13) Decanoyl-CoA => trans-Dec-2-enoyl-CoA. Decanoyl-CoA + FAD <=> trans-Dec-2-enoyl-CoA + FADH2 (R04754, EC 1.3.3.6, 1.3.8.7). Catalysed by acyl-CoA oxidase: 110873148, 110889881, 110916007, 110920168, 110921414, 110923146, 110941185; acyl-CoA dehydrogenase: 110923282.
14) trans-Dec-2-enoyl-CoA <=> (S)-Hydroxydecanoyl-CoA. (S)-Hydroxydecanoyl-CoA <=> trans-Dec-2-enoyl-CoA + H2O (R04744, EC 4.2.1.17). Catalysed by enoyl-CoA hydratase: 110891501; enoyl-CoA hydratase/3-hydroxyacyl-CoA dehydrogenase: 110886914, 110893751, 110899786, 110899789, 110928562, 110930717.
15) (S)-Hydroxydecanoyl-CoA <=> 3-Oxodecanoyl-CoA. (S)-Hydroxydecanoyl-CoA + NAD+ <=> 3-Oxodecanoyl-CoA + NADH + H+ (R04743, EC 1.1.1.211, 1.1.1.35). Catalysed by enoyl-CoA hydratase/3-hydroxyacyl-CoA dehydrogenase: 110886914, 110893751, 110899786, 110899789, 110928562, 110930717.
16) 3-Oxodecanoyl-CoA <=> Octanoyl-CoA + Acetyl-CoA. Octanoyl-CoA + Acetyl-CoA <=> CoA + 3-Oxodecanoyl-CoA (R03778, EC 2.3.1.16). Catalysed by acetyl-CoA acyltransferase 1: 110871177, 110927371.
17) Octanoyl-CoA => trans-Oct-2-enoyl-CoA. Octanoyl-CoA + FAD <=> trans-Oct-2-enoyl-CoA + FADH2 (R03777, EC 1.3.3.6, 1.3.8.7). Catalysed by acyl-CoA oxidase: 110873148, 110889881, 110916007, 110920168, 110921414, 110923146, 110941185; acyl-CoA dehydrogenase: 110923282.
18) trans-Oct-2-enoyl-CoA <=> (S)-3-Hydroxyoctanoyl-CoA. (S)-3-Hydroxyoctanoyl-CoA <=> trans-Oct-2-enoyl-CoA + H2O (R04746, EC 4.2.1.17). Catalysed by enoyl-CoA hydratase: 110891501; enoyl-CoA hydratase/3-hydroxyacyl-CoA dehydrogenase: 110886914, 110893751, 110899786, 110899789, 110928562, 110930717.
19) (S)-3-Hydroxyoctanoyl-CoA <=> 3-Oxooctanoyl-CoA. (S)-3-Hydroxyoctanoyl-CoA + NAD+ <=> 3-Oxooctanoyl-CoA + NADH + H+ (R04745, EC 1.1.1.211, 1.1.1.35). Catalysed by enoyl-CoA hydratase/3-hydroxyacyl-CoA dehydrogenase: 110886914, 110893751, 110899786, 110899789, 110928562, 110930717.
20) 3-Oxooctanoyl-CoA <=> Hexanoyl-CoA + Acetyl-CoA. Hexanoyl-CoA + Acetyl-CoA <=> CoA + 3-Oxooctanoyl-CoA (R04747, EC 2.3.1.16). Catalysed by acetyl-CoA acyltransferase 1: 110871177, 110927371.
21) Hexanoyl-CoA => trans-Hex-2-enoyl-CoA. Hexanoyl-CoA + FAD <=> trans-Hex-2-enoyl-CoA + FADH2 (R04751, EC 1.3.3.6, 1.3.8.7). Catalysed by acyl-CoA oxidase: 110873148, 110889881, 110916007, 110920168, 110921414, 110923146, 110941185; acyl-CoA dehydrogenase: 110923282.
22) trans-Hex-2-enoyl-CoA <=> (S)-Hydroxyhexanoyl-CoA. (S)-Hydroxyhexanoyl-CoA <=> trans-Hex-2-enoyl-CoA + H2O (R04749, EC 4.2.1.17). Catalysed by enoyl-CoA hydratase: 110891501; enoyl-CoA hydratase/3-hydroxyacyl-CoA dehydrogenase: 110886914, 110893751, 110899786, 110899789, 110928562, 110930717.
23) (S)-Hydroxyhexanoyl-CoA <=> 3-Oxohexanoyl-CoA. (S)-Hydroxyhexanoyl-CoA + NAD+ <=> 3-Oxohexanoyl-CoA + NADH + H+ (R04748, EC 1.1.1.211, 1.1.1.35). Catalysed by enoyl-CoA hydratase/3-hydroxyacyl-CoA dehydrogenase: 110886914, 110893751, 110899786, 110899789, 110928562, 110930717.
24) 3-Oxohexanoyl-CoA <=> Butanoyl-CoA + Acetyl-CoA. Acetyl-CoA + Butanoyl-CoA <=> CoA + 3-Oxohexanoyl-CoA (R01177, EC 2.3.1.16, 2.3.1.9). Catalysed by acetyl-CoA C-acetyltransferase: 110889708, 110910737; acetyl-CoA acyltransferase 1: 110871177, 110927371.
25) Butanoyl-CoA <=> Crotonoyl-CoA. Butanoyl-CoA + FAD <=> FADH2 + Crotonoyl-CoA (R01175, EC 1.3.3.6, 1.3.8.7). Catalysed by acyl-CoA oxidase: 110873148, 110889881, 110916007, 110920168, 110921414, 110923146, 110941185; acyl-CoA dehydrogenase: 110923282.
26) Crotonoyl-CoA <=> (S)-3-Hydroxybutanoyl-CoA. (S)-3-Hydroxybutanoyl-CoA <=> Crotonoyl-CoA + H2O (R03026, EC 4.2.1.17). Catalysed by enoyl-CoA hydratase: 110891501; enoyl-CoA hydratase/3-hydroxyacyl-CoA dehydrogenase: 110886914, 110893751, 110899786, 110899789, 110928562, 110930717.
27) (S)-3-Hydroxybutanoyl-CoA <=> Acetoacetyl-CoA. (S)-3-Hydroxybutanoyl-CoA + NAD+ <=> Acetoacetyl-CoA + NADH + H+ (R01975, EC 1.1.1.35). Catalysed by enoyl-CoA hydratase/3-hydroxyacyl-CoA dehydrogenase: 110886914, 110893751, 110899786, 110899789, 110928562, 110930717.
28) Acetoacetyl-CoA <=> Acetyl-CoA. 2 Acetyl-CoA <=> CoA + Acetoacetyl-CoA (R00238, EC 2.3.1.16, 2.3.1.9). Catalysed by acetyl-CoA C-acetyltransferase: 110889708, 110910737; acetyl-CoA acyltransferase 1: 110871177, 110927371.

Reaction sequence 3 (genes listed for only part of it):
1) Acetyl-CoA => Malonyl-CoA. ATP + Acetyl-CoA + HCO3- <=> ADP + Orthophosphate + Malonyl-CoA (R00742, EC 6.4.1.2). Catalysed by acetyl-CoA carboxylase, biotin carboxylase subunit: 110882513, 110920936; acetyl-CoA carboxylase carboxyl transferase subunit alpha: 110884458, 110884807, 110909894; acetyl-CoA carboxylase carboxyl transferase subunit beta: 118484082, accD (4055710); acetyl-CoA carboxylase biotin carboxyl carrier protein: 110879644, 110915869, 110917264, 110941901; acetyl-CoA carboxylase / biotin carboxylase 1: 110889119, 110941075.
2) Malonyl-CoA => Malonyl-[acyl-carrier protein]. Malonyl-CoA + Acyl-carrier protein <=> CoA + Malonyl-[acyl-carrier protein] (R01626, EC 2.3.1.39). Catalysed by [acyl-carrier-protein] S-malonyltransferase: 110869205, 110911012.
3) From the substrate of step 1: Acetyl-CoA => Acetyl-[acyl-carrier protein]. Reaction R01624. No gene is listed for this step.
4) Acetyl-[acyl-carrier protein] + Malonyl-[acyl-carrier protein] => Acetoacetyl-[acp]. Reaction R04355 (110865447, 110869586, 110875874, 110876113, 110877021, 110899519, 110913067, 110918696, 110923177, 110925958, 110937383), as in step 1 of reaction sequence 1.
  Alternative to steps 3-4: Acetyl-CoA + Malonyl-[acyl-carrier protein] => Acetoacetyl-[acp]. Acetyl-CoA + Malonyl-[acyl-carrier protein] <=> Acetoacetyl-[acp] + CoA + CO2 (R10707, EC 2.3.1.180). Catalysed by 3-oxoacyl-[acyl-carrier-protein] synthase III: 110921619, 110922783.

Reaction sequence 4 (genes listed for only part of it):
1) (6Z,9Z,12Z,15Z,18Z,21Z)-Tetracosahexaenoyl-CoA => (2E,6Z,9Z,12Z,15Z,18Z,21Z)-Tetracosaheptaenoyl-CoA. (6Z,9Z,12Z,15Z,18Z,21Z)-Tetracosahexaenoyl-CoA + Oxygen <=> (2E,6Z,9Z,12Z,15Z,18Z,21Z)-Tetracosaheptaenoyl-CoA + Hydrogen peroxide (R07934, EC 1.3.3.6). Catalysed by acyl-CoA oxidase: 110873148, 110889881, 110916007, 110920168, 110921414, 110923146, 110941185.
2) (2E,6Z,9Z,12Z,15Z,18Z,21Z)-Tetracosaheptaenoyl-CoA => (3R,6Z,9Z,12Z,15Z,18Z,21Z)-3-Hydroxytetracosahexaenoyl-CoA. Reaction R07935. No gene is listed for this step.
3) (3R,6Z,9Z,12Z,15Z,18Z,21Z)-3-Hydroxytetracosahexaenoyl-CoA => (6Z,9Z,12Z,15Z,18Z,21Z)-3-Oxotetracosahexaenoyl-CoA. Reaction R07936. No gene is listed for this step.
4) (6Z,9Z,12Z,15Z,18Z,21Z)-3-Oxotetracosahexaenoyl-CoA => (4Z,7Z,10Z,13Z,16Z,19Z)-Docosahexaenoyl-CoA. (4Z,7Z,10Z,13Z,16Z,19Z)-Docosahexaenoyl-CoA + Acetyl-CoA <=> CoA + (6Z,9Z,12Z,15Z,18Z,21Z)-3-Oxotetracosahexaenoyl-CoA (R07937, EC 2.3.1.16). Catalysed by acetyl-CoA acyltransferase 1: 110871177, 110927371.
5) New starting compound: (6Z,9Z,12Z,15Z,18Z)-Tetracosapentaenoyl-CoA => (2E,6Z,9Z,12Z,15Z,18Z)-Tetracosahexaenoyl-CoA. (6Z,9Z,12Z,15Z,18Z)-Tetracosapentaenoyl-CoA + Oxygen <=> (2E,6Z,9Z,12Z,15Z,18Z)-Tetracosahexaenoyl-CoA + Hydrogen peroxide (R07950, EC 1.3.3.6). Catalysed by acyl-CoA oxidase: 110873148, 110889881, 110916007, 110920168, 110921414, 110923146, 110941185.
6) (2E,6Z,9Z,12Z,15Z,18Z)-Tetracosahexaenoyl-CoA => (3R,6Z,9Z,12Z,15Z,18Z)-3-Hydroxytetracosapentaenoyl-CoA. Reaction R07951. No gene is listed for this step.
7) (3R,6Z,9Z,12Z,15Z,18Z)-3-Hydroxytetracosapentaenoyl-CoA => (6Z,9Z,12Z,15Z,18Z)-3-Oxotetracosapentaenoyl-CoA. Reaction R07952. No gene is listed for this step.
8) (6Z,9Z,12Z,15Z,18Z)-3-Oxotetracosapentaenoyl-CoA => (4Z,7Z,10Z,13Z,16Z)-Docosapentaenoyl-CoA. (4Z,7Z,10Z,13Z,16Z)-Docosapentaenoyl-CoA + Acetyl-CoA <=> CoA + (6Z,9Z,12Z,15Z,18Z)-3-Oxotetracosapentaenoyl-CoA (R07953, EC 2.3.1.16). Catalysed by acetyl-CoA acyltransferase 1: 110871177, 110927371.

Further reactions:
  trans-Hex-2-enoyl-CoA => Hexanoyl-CoA. trans-Hex-2-enoyl-CoA + NADPH + H+ <=> Hexanoyl-CoA + NADP+ (R06985, EC 1.3.1.38). Catalysed by mitochondrial enoyl-[acyl-carrier protein] reductase / trans-2-enoyl-CoA reductase: 110865218, 110939958, 118479250.
  trans-Oct-2-enoyl-CoA => Octanoyl-CoA. Octanoyl-CoA + NADP+ <=> trans-Oct-2-enoyl-CoA + NADPH + H+ (R03776, EC 1.3.1.38). Catalysed by mitochondrial enoyl-[acyl-carrier protein] reductase / trans-2-enoyl-CoA reductase: 110865218, 110939958, 118479250.
  trans-Dec-2-enoyl-CoA => Decanoyl-CoA. Decanoyl-CoA + NADP+ <=> trans-Dec-2-enoyl-CoA + NADPH + H+ (R04753, EC 1.3.1.38). Catalysed by mitochondrial enoyl-[acyl-carrier protein] reductase / trans-2-enoyl-CoA reductase: 110865218, 110939958, 118479250.
  2-trans-Dodecenoyl-CoA => Lauroyl-CoA. Lauroyl-CoA + NADP+ <=> 2-trans-Dodecenoyl-CoA + NADPH + H+ (R03856, EC 1.3.1.38). Catalysed by mitochondrial enoyl-[acyl-carrier protein] reductase / trans-2-enoyl-CoA reductase: 110865218, 110939958, 118479250.
  trans-Tetradec-2-enoyl-CoA => Tetradecanoyl-CoA. Tetradecanoyl-CoA + NADP+ <=> trans-Tetradec-2-enoyl-CoA + NADPH + H+ (R03989, EC 1.3.1.38). Catalysed by mitochondrial enoyl-[acyl-carrier protein] reductase / trans-2-enoyl-CoA reductase: 110865218, 110939958, 118479250.
  trans-Hexadec-2-enoyl-CoA => Palmitoyl-CoA. Palmitoyl-CoA + NADP+ <=> trans-Hexadec-2-enoyl-CoA + NADPH + H+ (R01278, EC 1.3.1.38). Catalysed by mitochondrial enoyl-[acyl-carrier protein] reductase / trans-2-enoyl-CoA reductase: 110865218, 110939958, 118479250.
  Hexadecanoic acid => Palmitoyl-CoA. ATP + Hexadecanoic acid + CoA <=> AMP + Palmitoyl-CoA + Diphosphate (R01280, EC 6.2.1.3). Catalysed by long-chain-fatty-acid---CoA ligase: 110867086, 110867977, 110877298, 110878808, 110885243, 110886089, 110889498, 110895747, 110899498, 110899500, 110910053, 110929342, 110930246, 110931053, 110936374, 110938092.
  Hexadecanoyl-[acp] => Hexadecanoic acid. Hexadecanoyl-[acp] + H2O <=> Acyl-carrier protein + Hexadecanoic acid (R01706, EC 3.1.2.14). Catalysed by fatty acyl-ACP thioesterase B: 110865595, 110877217, 110883188, 110883191, 110886372, 110886373, 110886378, 110886379, 110940305.
  Hexadecanoyl-[acp] => 3-Oxostearoyl-[acp]. Hexadecanoyl-[acp] + Malonyl-[acyl-carrier protein] <=> 3-Oxostearoyl-[acp] + Acyl-carrier protein + CO2 (R07762, EC 2.3.1.179). Catalysed by 3-oxoacyl-[acyl-carrier-protein] synthase II: 110865447, 110869586, 110875874, 110876113, 110877021, 110899519, 110913067, 110918696, 110923177, 110925958, 110937383.
  3-Oxostearoyl-[acp] => (3R)-3-Hydroxyoctadecanoyl-[acyl-carrier protein]. 3-Oxostearoyl-[acp] + NADPH + H+ <=> (3R)-3-Hydroxyoctadecanoyl-[acyl-carrier protein] + NADP+ (R07763, EC 1.1.1.100). Catalysed by 3-oxoacyl-[acyl-carrier protein] reductase: 110886898, 110898165, 110926202, 110926207, 110926295.
  (3R)-3-Hydroxyoctadecanoyl-[acyl-carrier protein] => (2E)-Octadecenoyl-[acp]. (3R)-3-Hydroxyoctadecanoyl-[acyl-carrier protein] <=> (2E)-Octadecenoyl-[acp] + H2O (R07764, EC 2.3.1.-, 4.2.1.-). Catalysed by 3-hydroxyacyl-[acyl-carrier-protein] dehydratase: 110885197, 110928978.
  (2E)-Octadecenoyl-[acp] => Octadecanoyl-[acyl-carrier protein]. (2E)-Octadecenoyl-[acp] + NADH + H+ <=> Octadecanoyl-[acyl-carrier protein] + NAD+ (R07765, EC 1.3.1.9). Catalysed by enoyl-[acyl-carrier protein] reductase I: 110918310, 110920857, 110927155.
  Links Octadecanoyl-[acyl-carrier protein] and Oleoyl-[acyl-carrier protein]. Octadecanoyl-[acyl-carrier protein] + 2 Reduced ferredoxin + Oxygen + 2 H+ <=> Oleoyl-[acyl-carrier protein] + 2 Oxidized ferredoxin + 2 H2O (R03370, EC 1.14.19.2). Catalysed by acyl-[acyl-carrier protein] desaturase: 110878160, 110890752.
  Palmitoyl-CoA => Hexadecanoic acid. Palmitoyl-CoA + H2O <=> CoA + Hexadecanoic acid (R01274, EC 3.1.2.22). Catalysed by palmitoyl-protein thioesterase: 110864301, 110900125.
  3-Oxostearoyl-CoA => 3-Hydroxyoctadecanoyl-CoA. 3-Oxostearoyl-CoA + NADPH + H+ <=> 3-Hydroxyoctadecanoyl-CoA + NADP+ (R07759, EC 1.1.1.330). Catalysed by 17beta-estradiol 17-dehydrogenase / very-long-chain 3-oxoacyl-CoA reductase: 110865166, 110893918, 110896162, 110926521.
  3-Hydroxyoctadecanoyl-CoA => (2E)-Octadecenoyl-CoA. 3-Hydroxyoctadecanoyl-CoA <=> (2E)-Octadecenoyl-CoA + H2O (R07760, EC 4.2.1.134). Catalysed by very-long-chain (3R)-3-hydroxyacyl-CoA dehydratase: 110865262, 110891046, 110909130.
  (2E)-Octadecenoyl-CoA => Stearoyl-CoA. (2E)-Octadecenoyl-CoA + NADPH + H+ <=> Stearoyl-CoA + NADP+ (R07761, EC 1.3.1.93). Catalysed by very-long-chain enoyl-CoA reductase: 110872584, 110904732, 110913412.
  Links Oleoyl-CoA and Linoleoyl-CoA. Oleoyl-CoA + 2 Ferrocytochrome b5 + Oxygen + 2 H+ <=> Linoleoyl-CoA + 2 Ferricytochrome b5 + 2 H2O (R11043, EC 1.14.19.6). Catalysed by omega-6 fatty acid desaturase / acyl-lipid omega-6 desaturase (Delta-12 desaturase): 110865031, 110865032, 110865236, 110865239, 110865277, 110865281, 110865284, 110865285, 110867681, 110868684, 110879372, 110894444, 110894736, 110897314, 110897316, 110897318, 110897319, 110897568, 110904312, 110938218, 110938220, 110938221, 110939886, 110939887, 110939961, 110939971.
  Malonate => Malonyl-CoA. ATP + Malonate + CoA <=> AMP + Diphosphate + Malonyl-CoA (R12300, EC 6.2.1.76, 6.2.1.-). Catalysed by malonyl-CoA/methylmalonyl-CoA synthetase: 110918791.

This pathway is Fatty acid metabolism - Helianthus annuus (common sunflower).
KEGG pathway han01212
Class: Pathway map

Modules complete in this genome:
  beta-Oxidation, acyl-CoA synthesis (M00086)
  Fatty acid elongation in endoplasmic reticulum (M00415)
  Fatty acid biosynthesis, initiation (M00082)
  Fatty acid biosynthesis, elongation (M00083)
  beta-Oxidation (M00087)
